One subsystem of AGORA2 Bacillus cereus BAG1X2 3, a genome-scale metabolic model of Bacillus cereus BAG1X2 3, version 2.01: 17 reactions and 11 genes.

1. 8-amino-7-oxononanoate synthase, EC 2.3.1.47
   L-alanine + H+ + Pimeloyl-CoA <-> 8-Amino-7-oxononanoate + CO2 + CoA  (cytosol)
   MetaNetX MNXR733

2. adenosylmethionine-8-amino-7-oxononanoate transaminase, EC 2.6.1.62
   8-Amino-7-oxononanoate + S-Adenosyl-L-methionine <-> S-Adenosyl-4-methylthio-2-oxobutanoate + 7,8-Diaminononanoate  (cytosol)
   Genes: 1053175.3.2147.peg or 1053175.3.4717.peg
   MetaNetX MNXR700

3. dethiobiotin synthase, EC 6.3.3.3
   ATP + CO2 + 7,8-Diaminononanoate -> ADP + Dethiobiotin + 3 H+ + phosphate  (cytosol)
   Genes: 1053175.3.4716.peg
   MetaNetX MNXR1455

4. Biotin synthase, EC 2.8.1.6
   S-Adenosyl-L-methionine + Dethiobiotin + Sulfur -> Biotin + 5-Deoxyadenosine + H+ + L-methionine  (cytosol)
   Genes: 1053175.3.4711.peg
   MetaNetX MNXR81823

5. Biotin-amide amidohydrolase
   Biotin amide + H2O <-> Biotin + Ammonium  (cytosol)
   Genes: ICM_RS08255 or ICM_RS28680

6. biotin-carboxyl-carrier-protein:carbon-dioxide ligase (ADP-forming)
   Holocarboxylase (biotin covalent bound to Lys residue of apoC) + ATP + Bicarbonate -> ADP + Carboxybiotin-carboxyl-carrier protein + H+ + phosphate  (cytosol)
   Genes: (unknown gene and ICM_RS17745 and ICM_RS17750 and ICM_RS04660) or WP_016083742.1

7. Biotinidase (Biotin), EC 3.5.1.12
   Biocytin + H2O -> Biotin + L-lysine  (cytosol)
   Genes: ICM_RS28680 or ICM_RS08255
   MetaNetX MNXR96331

8. Malonyl-CoA methyltransferase BioC, EC 2.1.1.197
   S-Adenosyl-L-methionine + Malonyl-CoA -> S-Adenosyl-L-homocysteine + Malonyl-CoA methyl ester  (cytosol)

9. Malonyl-CoA condensation catalyzed by FabH
   H+ + Malonyl-[acyl-carrier protein] + Malonyl-CoA methyl ester -> 3-ketoglutaryl-ACP methyl ester + CO2 + CoA  (cytosol)

10. 3-ketoacyl-ACP-reductase (FabG)
   3-ketoglutaryl-ACP methyl ester + H+ + NADPH -> 3-hydroxyglutaryl-ACP methyl ester + NADP+  (cytosol)

11. 3-hydroxyacyl-ACP-dehydratase (FabZ)
   3-hydroxyglutaryl-ACP methyl ester -> Enoylglutaryl-ACP methyl ester + H2O  (cytosol)

12. Enoyl-ACP-reductase (FabI)
   Enoylglutaryl-ACP methyl ester + H+ + NADPH -> Glutaryl-ACP methyl ester + NADP+  (cytosol)

13. Glutaryl-ACP condensation catalyzed by FabB or FabF
   Glutaryl-ACP methyl ester + H+ + Malonyl-[acyl-carrier protein] -> 3-ketopimeloyl-ACP methyl ester + acyl carrier protein + CO2  (cytosol)

14. 3-ketoacyl-ACP-reductase (FabG)
   3-ketopimeloyl-ACP methyl ester + H+ + NADPH -> 3-hydroxypimeloyl-ACP methyl ester + NADP+  (cytosol)

15. 3-hydroxyacyl-ACP-dehydratase (FabZ)
   3-hydroxypimeloyl-ACP methyl ester -> Enoylpimeloyl-ACP methyl ester + H2O  (cytosol)

16. Enoyl-ACP-reductase (FabI)
   Enoylpimeloyl-ACP methyl ester + H+ + NADPH -> NADP+ + Pimeloyl-ACP methyl ester  (cytosol)

17. Cleavage of ester from pimeloyl-ACP methyl ester (BioH), EC 3.1.1.85
   H2O + Pimeloyl-ACP methyl ester -> H+ + methanol + Pimeloyl-ACP  (cytosol)
   Genes: 1053175.3.4713_4.peg

Subsystem: Biotin metabolism